1496.5991.PATRIC.KEGGprot.bhi (csbl/cdifficile_diet_interactions): Histidine metabolism
Organism: an organism or community that the file does not name
14 reactions and 21 genes.
The model file names no subsystems; reactions are grouped by the subsystem or pathway that their identifiers have in BiGG, VMH, KEGG or MetaCyc, so a group may be only a fragment of its pathway.
Identifiers like cdc:CD196_1419 are KEGG genes, often of other species, which seem to stand in for this genome's matching genes.

1. Phosphoribosyladenosine Triphosphate:Pyrophosphate Phosphoribosyltransferase, EC 2.4.2.17
   ATP + PRPP -> PPi + H+ + Phosphoribosyl-ATP  (cytosol)
   Genes: cdc:CD196_1419 or cdf:CD630_15480

2. Phosphoribosyl-Atp Pyrophosphatase, EC 3.6.1.31
   Phosphoribosyl-ATP + H2O -> Phosphoribosyl-AMP + PPi + 2 H+  (cytosol)
   Genes: cdf:CD630_15540

3. 1-(5-phospho-D-ribosyl)-AMP 1,6-hydrolase, EC 3.5.4.19
   H2O + Phosphoribosyl-AMP <-> phosphoribosylformiminoaicar-phosphate  (cytosol)
   Genes: cdf:CD630_15540

4. 1-(5-Phosphoribosyl)-5-[(5-Phosphoribosylamino)Methylideneamino]Imidazole-4-Carboxamide Ketol-Isomerase, EC 5.3.1.16
   phosphoribosylformiminoaicar-phosphate <-> phosphoribulosylformimino-AICAR-phosphate  (cytosol)
   Genes: cdf:CD630_15520

5. GLUTAMIDOTRANS-RXN, EC 2.4.2.-, 4.1.3.-, 4.3.2.10
   L-Glutamine + phosphoribulosylformimino-AICAR-phosphate -> D-erythro-imidazol-glycerol-phosphate + L-Glutamate + H+ + AICAR  (cytosol)
   Genes: cdf:CD630_15510 or cdf:CD630_15530

6. 5-Amino-2-oxopentanoate:2-oxoglutarate aminotransferase, EC 2.6.1.9
   imidazole acetol-phosphate + L-Glutamate <-> 2-Oxoglutarate + L-histidinol-phosphate  (cytosol)
   Genes: cdf:CD630_15490 or tep:TepRe1_2041 or cdf:CD630_22000

7. HISTIDPHOS-RXN, EC 3.1.3.15
   L-histidinol-phosphate + H2O -> Phosphate + L-Histidinol  (cytosol)
   Genes: cdf:CD630_07370 or meku:HUW50_06775 or ert:EUR_24750 or cdf:CD630_21910 or pste:PSTEL_21570 or cdf:CD630_10690

8. Histidinol dehydrogenase, EC 1.1.1.23
   L-Histidinol + NAD <-> NADH + H+ + L-Histidinal  (cytosol)
   Genes: cdf:CD630_15820

9. Histidinal dehydrogenase, EC 1.1.1.23
   L-Histidinal + H2O + NAD <-> L-Histidine + NADH + 2 H+  (cytosol)
   Genes: cdf:CD630_15820

10. 5-Formiminotetrahydrofolate:L-glutamate N-formiminotransferase, EC 2.1.2.5
   5-Formiminotetrahydrofolate + L-Glutamate <-> Tetrahydrofolate + N-Formimino-L-glutamate  (cytosol)
   Genes: bbau:AEM51_01765

11. D-erythro-1-(Imidazol-4-yl)glycerol 3-phosphate hydro-lyase, EC 4.2.1.19
   D-erythro-imidazol-glycerol-phosphate -> H2O + imidazole acetol-phosphate  (cytosol)
   Genes: cdf:CD630_15500

12. Imidazole acetaldehyde:NAD+ oxidoreductase, EC 1.2.1.3
   Imidazole acetaldehyde + H2O + NAD <-> 4-Imidazoleacetate + NADH + 2 H+  (cytosol)
   Genes: cdf:CD630_22060

13. 4-imidazolone-5-propanoate amidohydrolase, EC 3.5.2.7
   4-Imidazolone-5-propanoate + H2O -> N-Formimino-L-glutamate  (cytosol)
   Genes: tpk:JO40_03860 or abi:Aboo_1291

14. 4,5-Dihydro-4-oxo-5-imidazolepropanoate hydro-lyase, EC 4.2.1.49
   4-Imidazolone-5-propanoate <-> H2O + Urocanate  (cytosol)